Cardiolipin Biosynthesis CL(a-13:0/17:0/i-17:0/i-20:0) (SMP0224350)

Organism: Homo sapiens
Category: Metabolite Pathway / Metabolic

Summary
Cardiolipin (CL) is an important component of the inner mitochondrial membrane where it constitutes about 20% of the total lipid composition. It is essential for the optimal function of numerous enzymes that are involved in mitochondrial energy metabolism (Wikipedia). Cardiolipin biosynthesis occurs mainly in the mitochondria, but there also exists an alternative synthesis route for CDP-diacylglycerol that takes place in the endoplasmic reticulum. This second route may supplement this pathway. All membrane-localized enzymes are coloured dark green in the image. First, dihydroxyacetone phosphate (or glycerone phosphate) from glycolysis is used by the cytosolic enzyme glycerol-3-phosphate dehydrogenase [NAD(+)] to synthesize sn-glycerol 3-phosphate. Second, the mitochondrial outer membrane enzyme glycerol-3-phosphate acyltransferase esterifies an acyl-group to the sn-1 position of sn-glycerol 3-phosphate to form 1-acyl-sn-glycerol 3-phosphate (lysophosphatidic acid or LPA). Third, the enzyme 1-acyl-sn-glycerol-3-phosphate acyltransferase converts LPA into phosphatidic acid (PA or 1,2-diacyl-sn-glycerol 3-phosphate) by esterifying an acyl-group to the sn-2 position of the glycerol backbone. PA is then transferred to the inner mitochondrial membrane to continue cardiolipin synthesis. Fourth, magnesium-dependent phosphatidate cytidylyltransferase catalyzes the conversion of PA into CDP-diacylglycerol. Fifth, CDP-diacylglycerol--glycerol-3-phosphate 3-phosphatidyltransferase synthesizes phosphatidylglycerophosphate (PGP). Sixth, phosphatidylglycerophosphatase and protein-tyrosine phosphatase dephosphorylates PGP to form phosphatidylglycerol (PG). Last, cardiolipin synthase catalyzes the synthesis of cardiolipin by transferring a phosphatidyl group from a second CDP-diacylglycerol to PG. It requires a divalent metal cation cofactor.

Reactions among these elements
1. Dihydroxyacetone phosphate + NADH => Glycerol 3-phosphate + NAD; catalysed by Glycerol-3-phosphate dehydrogenase [NAD(+)], cytoplasmic (GPD1)
2. Anteisotridecanoyl-CoA + Glycerol 3-phosphate => Coenzyme A + LysoPA(a-13:0/0:0); catalysed by Glycerol-3-phosphate acyltransferase (GPAM)

Proteins
Glycerol-3-phosphate dehydrogenase [NAD(+)], cytoplasmic (GPD1, P21695); 1-Acyl-sn-glycerol-3-phosphate acyltransferase epsilon (AGPAT5, Q9NUQ2); Phosphatidate cytidylyltransferase 2 (CDS2, O95674); CDP-diacylglycerol--glycerol-3-phosphate 3-phosphatidyltransferase, mitochondrial (PGS1, Q32NB8); Phosphatidylglycerophosphatase and protein-tyrosine phosphatase 1 (PTPMT1, Q8WUK0); Cardiolipin synthase (CRLS1, Q9UJA2); Glycerol-3-phosphate acyltransferase

Genes in the diagram
GPAM

Metabolites
Anteisotridecanoyl-CoA; CDP-DG(i-17:0/i-20:0); Coenzyme A; Cytidine monophosphate; Cytidine triphosphate; Dihydroxyacetone phosphate; Glycerol 3-phosphate; Heptadecanoyl-CoA; Hydrogen Ion; LysoPA(a-13:0/0:0); NAD; NADH; PG(16:0/16:0); Phosphate; Pyrophosphate; Water

References
PMID 16678169, PMID 21173190, PMID 22409430, PMID 18238778, PMID 16460752, PMID 24549054, PMID 7772607, PMID 14702039, PMID 17974005